# Peroxisome - Salmonella enterica subsp. enterica serovar Enteritidis EC20090332
KEGG pathway senv04146
Organism: Salmonella enterica subsp. enterica serovar Enteritidis EC20090332 (Prokaryotes > Bacteria > Enterobacteria > Salmonella)
Projected from a reference pathway through KEGG orthologs, so not all of it need apply to this organism.
Class: Cellular Processes > Transport and catabolism

Genes:
* AU39_09390: isocitrate dehydrogenase [K00031; EC 1.1.1.42]
* AU39_06260: long-chain fatty acid--CoA ligase [K01897; EC 6.2.1.3]
* nudC (AU39_20485): NADH pyrophosphatase [K03426; EC 3.6.1.22]
* katE (AU39_08940): catalase HPII [K03781; EC 1.11.1.6]
* AU39_08375: superoxide dismutase [K04564; EC 1.15.1.1]
* AU39_19910: superoxide dismutase [K04564; EC 1.15.1.1]
* AU39_05920: superoxide dismutase [K04565; EC 1.15.1.1]
* AU39_08330: superoxide dismutase [K04565; EC 1.15.1.1]
